One subsystem of Model Exported from COBRA Toolbox (emilpaulitz/PCM), a genome-scale metabolic model of an organism or community that the file does not name: 7 reactions and 20 genes.

1. 2-phospho-D-glycerate hydro-lyase (phosphoenolpyruvate-forming), EC 4.2.1.11
   2-Phosphoglycerate <-> H2O, water + Phosphoenolpyruvate  (chloroplast)
   Genes: EPI10_003659

2. RuBisCO, EC 4.1.1.39
   H2O, water + CO2, carbon dioxide + Ribulose 1,5-bisphosphate -> 2 H+, proton + 2 3-Phosphoglycerate + rubisco carboxylation/oxygenation constraint  (chloroplast)
   Genes: (rbcL_GeneID:30863238_ribulose and (lcl_SMMG02000005.1_prot_KAA3474601.1_1588 or lcl_SMMG02000005.1_prot_KAA3474602.1_1587)) or (rbcL_GeneID:30863238_ribulose and At5g38410) or (rbcL_GeneID:30863238_ribulose and (lcl_SMMG02000005.1_prot_KAA3474601.1_1588 or lcl_SMMG02000005.1_prot_KAA3474602.1_1587)) or (rbcL_GeneID:30863238_ribulose and (lcl_SMMG02000005.1_prot_KAA3474601.1_1588 or lcl_SMMG02000005.1_prot_KAA3474602.1_1587 or lcl_SMMG02000010.1_prot_KAA3459103.1_431))
   KEGG R00024

3. D-Fructose 6-phosphate:D-glyceraldehyde-3-phosphate glycolaldehyde transferase, EC 2.2.1.1
   D-Fructose 6-phosphate + Glyceraldehyde 3-phosphate <-> 2 H+, proton + Xylulose 5-phosphate + Erythrose 4-phosphate  (chloroplast)
   Genes: EPI10_025550 or lcl_SMMG02000005.1_prot_KAA3475360.1_769

4. sedoheptulose-7-phosphate:D-glyceraldehyde-3-phosphate glyceronetransferase, EC 2.2.1.2
   2 H+, proton + Glyceraldehyde 3-phosphate + Sedoheptulose 7-phosphate <-> D-Fructose 6-phosphate + Erythrose 4-phosphate  (chloroplast)
   Genes: lcl_SMMG02000008.1_prot_KAA3463691.1_1035

5. Pyr kinase, EC 2.7.1.40
   Adenosine 5-diphosphate + Phosphoenolpyruvate + H+, proton -> Adenosine 5-triphosphate + Pyruvate  (chloroplast)
   Genes: (At1g32440 and At3g22960) or (At3g22960 and At5g52920)
   KEGG R00200

6. Ru5P kinase, EC 2.7.1.19
   Adenosine 5-triphosphate + Ribulose 5-phosphate -> Adenosine 5-diphosphate + H+, proton + Ribulose 1,5-bisphosphate  (chloroplast)
   Genes: EPI10_003153 or EPI10_027027 or lcl_SMMG02000009.1_prot_KAA3460352.1_776 or lcl_SMMG02000011.1_prot_KAA3456332.1_1415
   KEGG R01523

7. D-Ribulose-5-phosphate 3-epimerase, EC 5.1.3.1
   Ribulose 5-phosphate <-> Xylulose 5-phosphate  (chloroplast)
   Genes: EPI10_012950 or EPI10_027304 or lcl_SMMG02000009.1_prot_KAA3460661.1_1100 or lcl_SMMG02000010.1_prot_KAA3458323.1_1239

Genes: EPI10_003659, EPI10_025550, lcl_SMMG02000005.1_prot_KAA3475360.1_769, EPI10_012950, EPI10_027304, lcl_SMMG02000009.1_prot_KAA3460661.1_1100, lcl_SMMG02000010.1_prot_KAA3458323.1_1239, lcl_SMMG02000008.1_prot_KAA3463691.1_1035, At1g32440, At3g22960, At5g52920, rbcL_GeneID:30863238_ribulose, lcl_SMMG02000005.1_prot_KAA3474601.1_1588, lcl_SMMG02000005.1_prot_KAA3474602.1_1587, At5g38410, lcl_SMMG02000010.1_prot_KAA3459103.1_431, EPI10_003153, EPI10_027027, lcl_SMMG02000009.1_prot_KAA3460352.1_776, lcl_SMMG02000011.1_prot_KAA3456332.1_1415

Subsystem: MetaCyc:Rubisco shunt